D-glucosaminate degradation in Nostoc punctiforme
Subsystem of Nostoc-punctiforme (paromita98/RECONSTRUCTION-OF-GENOME-SCALE-METABOLIC-MODEL), a genome-scale metabolic model of Nostoc punctiforme. It holds 3 reactions.

1. 2-dehydro-3-deoxy-D-galactonate-6-phosphate D-glyceraldehyde-3-phosphate-lyase (pyruvate-forming), EC 4.1.2.55, 4.1.2.14
   2-Dehydro-3-deoxy-D-galactonate 6-phosphate <-> Pyruvate + Glyceraldehyde3-phosphate  (cytosol)

2. 2-dehydro-3-deoxy-D-gluconate-6-phosphate D-glyceraldehyde-3-phosphate-lyase, EC 4.1.2.55, 4.1.2.14
   2-Keto-3-deoxy-6-phosphogluconate <-> Pyruvate + Glyceraldehyde3-phosphate  (cytosol)

3. D-4-Hydroxy-2-oxoglutarate glyoxylate-lyase, EC 4.1.2.55, 4.1.2.14
   (2R)-2-hydroxy-4-oxopentanedioate <-> Pyruvate + Glyoxalate  (cytosol)